645463.109.PATRIC.KEGGprot.bhi (csbl/cdifficile_diet_interactions): Purine metabolism
Organism: an organism or community that the file does not name
73 reactions and 84 genes.
The model file names no subsystems; reactions are grouped by the subsystem or pathway that their identifiers have in BiGG, VMH, KEGG or MetaCyc, so a group may be only a fragment of its pathway.
The model names genes by KEGG entries, such as cck:Ccar_23420. These are probably homologs, not this organism's own genes.

reaction | equation | compartment | EC | gene rule | PMID
2',3'-Cyclic GMP 3'-nucleotidohydrolase | 2',3'-Cyclic GMP + H2O ⇌ Gp + H+ | cytosol | 3.1.4.16 | cck:Ccar_23420 or psor:RSJ16_04585 or psor:RSJ16_04590 | -
3'-nucleotidase (GMP) | H2O + Gp → Guanosine + Phosphate | cytosol | 3.1.3.6 | cck:Ccar_23420 or psor:RSJ16_04585 or psor:RSJ16_04590 | -
5'-AMP nucleotidase | GMP + H2O ⇌ Phosphate + Guanosine | cytosol | 3.1.3.5 | cck:Ccar_23420 or tco:Theco_1499 or caqu:CAQU_08040 or cdc:CD196_2377 | -
Guanosine ribohydrolase | H2O + Guanosine ⇌ Guanine + beta-D-Ribofuranose | cytosol | 3.2.2.1 | cdc:CD196_1605 | -
Diphosphate 5-Phospho-Alpha-D-Ribosyltransferase | Guanine + PRPP → PPi + H+ + GMP | cytosol | 2.4.2.22, 2.4.2.7, 2.4.2.8 | syf:Synpcc7942_2454 or cdf:CD630_23300 or esg:EsVE80_15250 or cdf:CD630_26910 or cdc:CD196_3045 or cdf:CD630_27450 | -
Guanylate Kinase | ATP + H+ + GMP ⇌ ADP + GDP | cytosol | 2.7.4.8 | cdf:CD630_25880 | -
Deoxyguanosine:orthophosphate ribosyltransferase | Guanine + deoxyribose-1-phosphate → Phosphate + Deoxyguanosine | cytosol | 2.4.2.1, 2.4.2.4 | cdc:CD196_1084 or ols:Olsu_1422 | -
Purine Nucleoside Phosphorylase | Guanine + Ribose 1-phosphate → Phosphate + Guanosine | cytosol | 2.4.2.1, 2.4.2.15 | cdc:CD196_1084 or ols:Olsu_1422 or cdf:CD630_16600 | -
Guanine Deaminase | H2O + H+ + Guanine → NH3 + XAN | cytosol | 3.5.4.3 | cdc:CD196_1585 | -
Xanthine Dehydrogenase | XAN + H2O + NAD ⇌ Urate + NADH + H+ | cytosol | 1.1.1.204, 1.17.1.4 | rob:CK5_30690 or mta:Moth_1999 or bsu:BSU32510 or sgp:SpiGrapes_1153 or ssm:Spirs_2729 | -
Urate,Nadh:Oxygen Oxidoreductase (5-Hydroxyisourate Forming) | NADH + O2 + H+ + Urate → 5-Hydroxyisourate + H2O + NAD | cytosol | 1.14.13.113 | kgy:EHF36_08190 | -
Hypoxanthine:Nad+ Oxidoreductase | HYXN + H2O + NAD ⇌ NADH + H+ + XAN | cytosol | 1.17.1.4 | rob:CK5_30690 or mta:Moth_1999 or bsu:BSU32510 or sgp:SpiGrapes_1153 or ssm:Spirs_2729 | -
Xanthosine:Orthophosphate Ribosyltransferase | XAN + Ribose 1-phosphate → Phosphate + Xanthosine | cytosol | 2.4.2.-, 2.4.2.1 | cdc:CD196_1084 or ols:Olsu_1422 or cdf:CD630_16600 | -
RXN0-363 | H2O + Xanthosine ⇌ D-Ribose + XAN | cytosol | 3.2.2.1, 3.2.2.8 | cdc:CD196_1605 | -
Xmp:Pyrophosphate Phosphoribosyltransferase | PRPP + XAN → PPi + H+ + XMP | cytosol | 2.4.2.22, 2.4.2.8 | cdf:CD630_23300 or esg:EsVE80_15250 or cdf:CD630_26910 or cdc:CD196_3045 | -
IMP dehydrogenase | IMP + H2O + NAD ⇌ XMP + NADH + H+ | cytosol | 1.1.1.205 | nir:NSED_00660 or mka:MK1600 or mfs:MFS40622_0148 or mru:mru_1208 or cdf:CD630_23350 | -
Xanthosine 5'-Phosphate Phosphohydrolase | H2O + XMP → Xanthosine + Phosphate | cytosol | 3.1.3.5 | cck:Ccar_23420 or tco:Theco_1499 or caqu:CAQU_08040 or cdc:CD196_2377 | -
Gmp Synthetase | ATP + NH3 + XMP → PPi + AMP + 3 H+ + GMP | cytosol | 6.3.4.1, 6.3.5.2 | cdc:CD196_0211 | -
GMP synthase | H2O + ATP + L-Glutamine + XMP → PPi + AMP + L-Glutamate + 3 H+ + GMP | cytosol | 6.3.5.2 | cdc:CD196_0211 | -
Inosinase | H2O + Inosine ⇌ HYXN + beta-D-Ribofuranose | cytosol | 3.2.2.1, 3.2.2.2 | cdc:CD196_1605 | -
Adenine aminohydrolase | Adenine + H2O + H+ ⇌ NH3 + HYXN | cytosol | 3.5.4.2 | cdc:CD196_1740 | -
Inosine:Phosphate Alpha-D-Ribosyltransferase | HYXN + Ribose 1-phosphate → Phosphate + Inosine | cytosol | 2.4.2.1, 2.4.2.15 | cdc:CD196_1084 or ols:Olsu_1422 or cdf:CD630_16600 | -
5'-AMP nucleotidase | H2O + IMP ⇌ Inosine + Phosphate | cytosol | 3.1.3.5, 3.1.3.99 | cck:Ccar_23420 or tco:Theco_1499 or caqu:CAQU_08040 or cdc:CD196_2377 | -
Adenosine Deaminase | H2O + H+ + Adenosine ⇌ NH3 + Inosine | cytosol | 3.5.4.4 | cdc:CD196_1666 | -
Deoxyinosine:orthophosphate ribosyltransferase | HYXN + deoxyribose-1-phosphate → Deoxyinosine + Phosphate | cytosol | 2.4.2.1, 2.4.2.4 | cdc:CD196_1084 or ols:Olsu_1422 | -
Deoxyadenosine Aminohydrolase | H2O + H+ + Deoxyadenosine ⇌ NH3 + Deoxyinosine | cytosol | 3.5.4.4 | cdc:CD196_1666 | -
Hypoxanthine Phosphoribosyltransferase | PRPP + HYXN → PPi + H+ + IMP | cytosol | 2.4.2.8 | cdf:CD630_26910 or cdc:CD196_3045 | -
ADENYLOSUCCINATE-SYNTHASE-RXN | GTP + L-Aspartate + IMP → Phosphate + GDP + 2 H+ + Adenylosuccinate | cytosol | 6.3.4.4 | cdc:CD196_3468 | -
6-N-(1,2-dicarboxyethyl)AMP AMP-lyase | Adenylosuccinate ⇌ AMP + Fumarate | cytosol | 4.3.2.2 | cdc:CD196_1197 | -
6-N-(1,2-Dicarboxyethyl)Amp Amp-Lyase | SAICAR ⇌ Fumarate + AICAR | cytosol | 4.3.2.2 | cdc:CD196_1197 | -
10-Formyltetrahydrofolate:5'-phosphoribosyl-5-amino-4- | AICAR + 10-Formyltetrahydrofolate ⇌ Tetrahydrofolate + FAICAR | cytosol | 2.1.2.3 | lld:P620_08300 or cdc:CD196_0790 or cdc:CD196_0233 | -
Phosphoribosylglycinamide Formyltransferase | GAR + 10-Formyltetrahydrofolate ⇌ H+ + Tetrahydrofolate + N-Formyl-GAR | cytosol | 2.1.2.2 | cdf:CD630_02220 | -
Phosphoribosylformylglycinamidine Synthase | N-Formyl-GAR + H2O + ATP + L-Glutamine → 5'-Phosphoribosylformylglycinamidine + ADP + Phosphate + L-Glutamate + H+ | cytosol | 6.3.5.3 | cdc:CD196_0235 or hco:LOKO_01542 | -
Phosphoribosylformylglycinamidine Cyclo-Ligase | ATP + 5'-Phosphoribosylformylglycinamidine ⇌ AIR + ADP + Phosphate + H+ | cytosol | 6.3.3.1 | erm:EYR00_11420 or cdc:CD196_0231 or bpro:PMF13cell1_05378 or clt:CM240_2724 | -
IMP 1,2-hydrolase (decyclizing) | FAICAR → H2O + IMP | cytosol | 2.1.2.3, 3.5.4.10 | lld:P620_08300 or cdc:CD196_0790 or cdc:CD196_0233 | -
N-Ribosyladenine Ribohydrolase | H2O + Adenosine ⇌ Adenine + beta-D-Ribofuranose | cytosol | 3.2.2.1, 3.2.2.7 | cdc:CD196_1605 | -
ADENPRIBOSYLTRAN-RXN | PRPP + Adenine → PPi + AMP + H+ | cytosol | 2.4.2.7, 2.4.2.8 | syf:Synpcc7942_2454 or cdf:CD630_26910 or cdc:CD196_3045 or cdf:CD630_27450 | -
Purine Nucleoside Phosphorylase | Phosphate + Adenosine ⇌ Adenine + Ribose 1-phosphate | cytosol | 2.4.2.1 | cdc:CD196_1084 or ols:Olsu_1422 or cdf:CD630_16600 | -
Deoxyadenosine:orthophosphate ribosyltransferase | Adenine + deoxyribose-1-phosphate → Phosphate + Deoxyadenosine | cytosol | 2.4.2.1 | cdc:CD196_1084 or ols:Olsu_1422 | -
ATP:deoxyadenosine 5'-phosphotransferase | ATP + Deoxyadenosine ⇌ ADP + H+ + dAMP | cytosol | 2.7.1.76 | - | -
2'-Deoxyadenosine 5'-monophosphate phosphohydrolase | dAMP + H2O → Deoxyadenosine + Phosphate | cytosol | 3.1.3.5 | cck:Ccar_23420 or tco:Theco_1499 or caqu:CAQU_08040 or cdc:CD196_2377 | -
Atp:Damp Phosphotransferase | ATP + H+ + dAMP ⇌ ADP + dADP | cytosol | 2.7.4.11, 2.7.4.3 | cdc:CD196_0100 | -
dATP:pyruvate 2-O-phosphotransferase | dADP + Phosphoenolpyruvate + H+ ⇌ dATP + Pyruvate | cytosol | 2.7.1.40 | cdc:CD196_3170 | -
2',3'-Cyclic AMP 3'-nucleotidohydrolase | 2',3'-Cyclic AMP + H2O ⇌ 3'-AMP + H+ | cytosol | 3.1.4.16 | cck:Ccar_23420 or psor:RSJ16_04585 or psor:RSJ16_04590 | -
3'-Adenosine monophosphate phosphohydrolase | H2O + 3'-AMP → Phosphate + Adenosine | cytosol | 3.1.3.6 | cck:Ccar_23420 or psor:RSJ16_04585 or psor:RSJ16_04590 | -
5'-Nucleotidase | H2O + AMP → Adenosine + Phosphate | cytosol | 3.1.3.5 | cck:Ccar_23420 or tco:Theco_1499 or caqu:CAQU_08040 or cdc:CD196_2377 | -
Phosphoribosylaminoimidazole-Succinocarboxamide Synthetase | L-Aspartate + 5'-Phosphoribosyl-4-carboxy-5-aminoimidazole + ATP → SAICAR + ADP + Phosphate + 2 H+ | cytosol | 6.3.2.6 | cdf:CD630_02190 or cdf:CD630_04890 | -
Gtp Diphosphokinase | ATP + GTP ⇌ Guanosine 5'-triphosphate,3'-diphosphate + AMP + 2 H+ | cytosol | 2.7.6.5 | cdf:CD630_03450 or aqt:FN924_06445 or cdf:CD630_27440 | -
Guanosine-5'-Triphosphate,3'-Diphosphate Pyrophosphatase | H2O + Guanosine 5'-triphosphate,3'-diphosphate → Guanosine 3',5'-bis(diphosphate) + Phosphate + H+ | cytosol | 3.6.1.11, 3.6.1.40 | tid:Thein_0147 or cdf:CD630_34910 | -
Guanosine-3',5'-bis(diphosphate) 3'-pyrophosphohydrolase | H2O + Guanosine 3',5'-bis(diphosphate) → PPi + GDP | cytosol | 3.1.7.2 | cdf:CD630_27440 | -
3.6.4.9-RXN | H2O + ATP → ADP + Phosphate + H+ | cytosol | 3.6.1.15, 3.6.1.3, 3.6.1.5 | aaxa:NCTC10138_00241 or cia:BEN51_12455 or csb:CLSA_c42790 or arf:AR1Y2_1817 or cdc:CD196_1979 or lacs:H4075_07010 or dvl:Dvul_0060 or saf:SULAZ_1426 | -
Adenylokinase | ATP + AMP + H+ ⇌ 2 ADP | cytosol | 2.7.4.3 | cdc:CD196_0100 | -
1-(5'-Phosphoribosyl)-5-Amino-4-Imidazolecarboxamide:Pyrophosphate Phosphoribosyltransferase | 5-Amino-4-imidazolecarboxyamide + PRPP → AICAR + PPi + H+ | cytosol | 2.4.2.7 | syf:Synpcc7942_2454 or cdf:CD630_27450 | -
Adp-Ribose Pyrophosphatase | ADPribose + H2O → AMP + 2 H+ + ribose-5-phosphate | cytosol | 3.6.1.-, 3.6.1.13, 3.6.1.21 | cdf:CD630_17650 or mla:Mlab_0185 or erwi:GN242_01520 or cdf:CD630_12200 or phy:AJ81_03485 | -
Sulfate Adenylyltransferase | APS + PPi → ATP + Sulfate | cytosol | 2.7.7.4 | cace:CACET_c13400 or siw:GH266_22410 or age:AA314_06455 or dvn:HQ394_03370 or azz:DEW08_13305 or ebi:EbC_35320 | -
Adenylylsulfate Kinase | ATP + APS ⇌ 3-phosphoadenylylsulfate + ADP + H+ | cytosol | 2.7.1.25 | cace:CACET_c13400 or siw:GH266_22410 or age:AA314_06455 or dvn:HQ394_03370 or azz:DEW08_13305 | -
Glutamine Ribosylpyrophosphate 5-Phosphate Amidotransferase | H2O + L-Glutamine + PRPP → 5-Phosphoribosylamine + PPi + L-Glutamate + H+ | cytosol | 2.4.2.14 | cdf:CD630_02200 | -
Phosphoribosylglycinamide Synthetase | ATP + Glycine + 5-Phosphoribosylamine → ADP + Phosphate + H+ + GAR | cytosol | 6.3.4.13 | cdc:CD196_0234 | -
Bis(5'-Adenosyl)-Triphosphatase | ApppA + H2O → ADP + AMP + H+ | cytosol | 3.6.1.29 | kdi:Krodi_0287 | -
P1,P4-Bis(5'-nucleosyl)-tetraphosphate nucleotidohydrolase | XppppX + H2O → XTP + H+ + XMP | cytosol | 3.6.1.17 | tth:TT_C1859 | -
XTP pyrophosphohydrolase | XTP + H2O → PPi + 2 H+ + XMP | cytosol | 3.6.1.-, 3.6.1.19, 3.6.1.66 | ntr:B0W44_04475 or cst:CLOST_0588 or fat:DVK85_12320 | -
Bis(5'-Nucleosyl)-Tetraphosphatase (Asymmetrical) | GppppG + H2O → GTP + H+ + GMP | cytosol | 3.6.1.17 | tth:TT_C1859 | -
5-carboxyamino-1-(5-phospho-D-ribosyl)imidazole carboxymutase | 5'-Phosphoribosyl-4-carboxy-5-aminoimidazole → 5-phosphoribosyl-5-carboxyaminoimidazole + H+ | cytosol | 5.4.99.18 | cdf:CD630_02180 or apr:Apre_1105 | -
APS:ATP adenylyltransferase | ATP + APS → Sulfate + H+ + AppppA | cytosol | 2.7.7.53 | mets:DK389_12320 | -
P1,P4-Bis(5'-Adenosyl)-Tetraphosphate Adenylohydrolase | AppppA + H2O ⇌ ATP + AMP + H+ | cytosol | 3.6.1.17, 3.6.1.61 | tth:TT_C1859 or dmr:Deima_2556 | -
ADP:ATP adenylyltransferase | ATP + ADP → Phosphate + H+ + AppppA | cytosol | 2.7.7.53 | mets:DK389_12320 | -
2'-Deoxyinosine-5'-triphosphate pyrophosphohydrolase | dITP + H2O → dIMP + PPi + 2 H+ | cytosol | 3.6.1.-, 3.6.1.19 | ntr:B0W44_04475 or cst:CLOST_0588 or fat:DVK85_12320 | -
GTP diphosphohydrolase (diphosphate-forming) | H2O + GTP → PPi + 2 H+ + GMP | cytosol | 3.6.1.19, 3.6.1.8 | ntr:B0W44_04475 or cst:CLOST_0588 or fat:DVK85_12320 | -
2'-Deoxyguanosine 5'-triphosphate diphosphohydrolase | H2O + dGTP → PPi + 2 H+ + dGMP | cytosol | 3.6.1.-, 3.6.1.19 | ntr:B0W44_04475 or cst:CLOST_0588 or fat:DVK85_12320 | -
2'-Deoxyguanosine 5'-monophosphate phosphohydrolase | dGMP + H2O → Deoxyguanosine + Phosphate | cytosol | 3.1.3.5 | cck:Ccar_23420 or tco:Theco_1499 or caqu:CAQU_08040 or cdc:CD196_2377 | -
Dgmp Phosphotransferase | ATP + H+ + dGMP ⇌ dGDP + ADP | cytosol | 2.7.4.12, 2.7.4.8 | cdf:CD630_25880 | -
Inosine 5'-triphosphate pyrophosphohydrolase | H2O + ITP → PPi + 2 H+ + IMP | cytosol | 3.6.1.-, 3.6.1.19, 3.6.1.8 | ntr:B0W44_04475 or cst:CLOST_0588 or fat:DVK85_12320 | -
Allantoate deiminase | Allantoate + H2O + 2 H+ ⇌ Ureidoglycine + CO2 + NH3 | cytosol | 3.5.3.9 | cdc:CD196_1897 | -

Genes: nir:NSED_00660, mka:MK1600, mfs:MFS40622_0148, mru:mru_1208, cdf:CD630_23350, cck:Ccar_23420, psor:RSJ16_04585, psor:RSJ16_04590, tco:Theco_1499, caqu:CAQU_08040, cdc:CD196_2377, cdf:CD630_02190, cdf:CD630_04890, cdf:CD630_03450, aqt:FN924_06445, cdf:CD630_27440, cdc:CD196_3170, rob:CK5_30690, mta:Moth_1999, bsu:BSU32510, sgp:SpiGrapes_1153, ssm:Spirs_2729, aaxa:NCTC10138_00241, cia:BEN51_12455, csb:CLSA_c42790, arf:AR1Y2_1817, cdc:CD196_1979, lacs:H4075_07010, dvl:Dvul_0060, saf:SULAZ_1426, cdc:CD196_0100, cdf:CD630_25880, cdc:CD196_1740, lld:P620_08300, cdc:CD196_0790, cdc:CD196_0233, syf:Synpcc7942_2454, cdf:CD630_26910, cdc:CD196_3045, cdf:CD630_27450, cdf:CD630_23300, esg:EsVE80_15250, cdf:CD630_17650, mla:Mlab_0185, erwi:GN242_01520, cdf:CD630_12200, phy:AJ81_03485, cdc:CD196_1084, ols:Olsu_1422, cdf:CD630_16600, tid:Thein_0147, cdf:CD630_34910, cace:CACET_c13400, siw:GH266_22410, age:AA314_06455, dvn:HQ394_03370, azz:DEW08_13305, ebi:EbC_35320, cdc:CD196_0235, hco:LOKO_01542, cdf:CD630_02200, erm:EYR00_11420, cdc:CD196_0231, bpro:PMF13cell1_05378, clt:CM240_2724, kdi:Krodi_0287, tth:TT_C1859, dmr:Deima_2556, cdf:CD630_02180, apr:Apre_1105, cdf:CD630_02220, cdc:CD196_1197, mets:DK389_12320, cdc:CD196_1585, ntr:B0W44_04475, cst:CLOST_0588, fat:DVK85_12320, cdc:CD196_1666, cdc:CD196_1897, cdc:CD196_3468, cdc:CD196_0211, kgy:EHF36_08190, cdc:CD196_1605, cdc:CD196_0234